A KEGG organism pathway
Organism: Achromobacter sp. HNDS-1 (Prokaryotes > Bacteria > Betaproteobacteria > Achromobacter)
The steps and any description are KEGG's general ones. This genome's genes are matched to them by orthology.
Only part of this genome's gene assignments is listed here.

Reaction sequence 1 (genes listed for only part of it):
1. Phenylacetic acid => Phenylacetyl-CoA. ATP + Phenylacetic acid + CoA <=> AMP + Diphosphate + Phenylacetyl-CoA (R02539, EC 6.2.1.30). Catalysed by phenylacetate-CoA ligase: paaK (ABFG95_22385).
2. Phenylacetyl-CoA => 2-(1,2-Epoxy-1,2-dihydrophenyl)acetyl-CoA. Phenylacetyl-CoA + Oxygen + NADPH + H+ <=> 2-(1,2-Epoxy-1,2-dihydrophenyl)acetyl-CoA + H2O + NADP+ (R09838, EC 1.14.13.149). Catalysed by ring-1,2-phenylacetyl-CoA epoxidase subunit PaaA: paaA (ABFG95_22345); ring-1,2-phenylacetyl-CoA epoxidase subunit PaaB: paaB (ABFG95_22350); ring-1,2-phenylacetyl-CoA epoxidase subunit PaaC: paaC (ABFG95_22355); ring-1,2-phenylacetyl-CoA epoxidase subunit PaaD: paaD (ABFG95_22360); ring-1,2-phenylacetyl-CoA epoxidase subunit PaaE: paaE (ABFG95_22365).
3. 2-(1,2-Epoxy-1,2-dihydrophenyl)acetyl-CoA <=> 2-Oxepin-2(3H)-ylideneacetyl-CoA (R09837, EC 5.3.3.18). Catalysed by 2-(1,2-epoxy-1,2-dihydrophenyl)acetyl-CoA isomerase: paaG (ABFG95_19405), paaG (ABFG95_22375).
4. 2-Oxepin-2(3H)-ylideneacetyl-CoA => 3-Oxo-5,6-dehydrosuberyl-CoA semialdehyde. Reaction R09836.
5. 3-Oxo-5,6-dehydrosuberyl-CoA semialdehyde => 3-Oxo-5,6-dehydrosuberyl-CoA. Reaction R09820.
6. 3-Oxo-5,6-dehydrosuberyl-CoA => 5-Carboxy-2-pentenoyl-CoA. 3-Oxo-5,6-dehydrosuberyl-CoA + CoA <=> 5-Carboxy-2-pentenoyl-CoA + Acetyl-CoA (R09839, EC 2.3.1.223). Catalysed by 2-(1,2-epoxy-1,2-dihydrophenyl)acetyl-CoA isomerase: paaG.
7. 5-Carboxy-2-pentenoyl-CoA => (3S)-3-Hydroxyadipyl-CoA. 5-Carboxy-2-pentenoyl-CoA + H2O <=> (3S)-3-Hydroxyadipyl-CoA (R06942, EC 4.2.1.17). Catalysed by enoyl-CoA hydratase: ABFG95_16735.
8. (3S)-3-Hydroxyadipyl-CoA => 3-Oxoadipyl-CoA. Reaction R06941.
9. 3-Oxoadipyl-CoA => Succinyl-CoA. Reaction R00829.

Further reactions:
trans-Cinnamate => cis-3-(3-Carboxyethenyl)-3,5-cyclohexadiene-1,2-diol. trans-Cinnamate + Oxygen + NADH + H+ <=> cis-3-(3-Carboxyethenyl)-3,5-cyclohexadiene-1,2-diol + NAD+ (R06783, EC 1.14.12.19). Catalysed by 3-phenylpropionate/trans-cinnamate dioxygenase ferredoxin reductase component: ABFG95_28445.
Phenylpropanoate => cis-3-(Carboxy-ethyl)-3,5-cyclo-hexadiene-1,2-diol. Phenylpropanoate + Oxygen + NADH + H+ <=> cis-3-(Carboxy-ethyl)-3,5-cyclo-hexadiene-1,2-diol + NAD+ (R06782, EC 1.14.12.19). Catalysed by 3-phenylpropionate/trans-cinnamate dioxygenase ferredoxin reductase component: ABFG95_28445.
Phenylacetyl-CoA => Phenylacetic acid. Phenylacetyl-CoA + H2O <=> Phenylacetic acid + CoA (R09840, EC 3.1.2.-). Catalysed by acyl-CoA thioesterase: paaI (ABFG95_22380).
Phenylpyruvate <=> L-Phenylalanine. L-Phenylalanine + 2-Oxoglutarate <=> Phenylpyruvate + L-Glutamate (R00694, EC 2.6.1.9). Catalysed by histidinol-phosphate aminotransferase: hisC (ABFG95_15815), hisC (ABFG95_22140), hisC (ABFG95_24105).
2-Phenylacetamide => Phenylacetic acid. 2-Phenylacetamide + H2O <=> Phenylacetic acid + Ammonia (R02540, EC 3.5.1.4). Catalysed by amidase: ABFG95_23575.

This pathway is Phenylalanine metabolism - Achromobacter sp. HNDS-1.
KEGG pathway achh00360
Class: Metabolism > Amino acid metabolism
